Glycine and Serine Metabolism in an organism or community that the file does not name
Subsystem of (Ecoli_split_inter)-(basic)-(all)-(3.0) (bgoli/cbmpy-dev), a genome-scale metabolic model of an organism or community that the file does not name. It holds 6 reactions.
The model file names no subsystems; reactions are grouped by the subsystem or pathway that their identifiers have in BiGG, VMH, KEGG or MetaCyc, so a group may be only a fragment of its pathway.

- D-Serine -> Pyruvate + Ammonium in the cytosol. D-serine deaminase (EC 4.3.1.18), no gene assigned.
- L-Threonine + Nicotinamide adenine dinucleotide -> H+ + Nicotinamide adenine dinucleotide - reduced + L-2-Amino-3-oxobutanoate in the cytosol. L-threonine dehydrogenase (EC 1.1.1.103), no gene assigned.
- Nicotinamide adenine dinucleotide + 3-Phospho-D-glycerate -> 3-Phosphohydroxypyruvate + H+ + Nicotinamide adenine dinucleotide - reduced in the cytosol. phosphoglycerate dehydrogenase (EC 1.1.1.95), no gene assigned.
- L-Glutamate + 3-Phosphohydroxypyruvate -> 2-Oxoglutarate + O-Phospho-L-serine in the cytosol. phosphoserine transaminase (EC 2.6.1.52), no gene assigned.
- H2O + O-Phospho-L-serine -> L-Serine + Phosphate in the cytosol. phosphoserine phosphatase (L-serine) (EC 3.1.3.3), no gene assigned.
- L-Serine -> Pyruvate + Ammonium in the cytosol. L-serine deaminase (EC 4.3.1.15, 4.3.1.17, 4.3.1.19), no gene assigned.